One subsystem of iCTH669 (maranasgroup/iCTH669), a genome-scale metabolic model of an organism or community that the file does not name: 4 reactions and 9 genes.
The model file names no subsystems; reactions are grouped by the subsystem or pathway that their identifiers have in BiGG, VMH, KEGG or MetaCyc, so a group may be only a fragment of its pathway.

reaction | equation | compartment | EC | gene rule | PMID
UDP-N-acetyl-D-glucosamine 2-epimerase (Hydrolysis) | H2O_c + UDP N acetylglucosamine c -> N Acetyl D mannosamine c + UDP_c + H plus c | cytosol | 5.1.3.14, 3.2.1.183 | GenBank_UDP__N__acetyl__D__glucosamine_2__epimerase,_UDP__hydrolysing_Clo1313_0229 or GenBank_UDP__N__acetylglucosamine_2__epimerase_Clo1313_0188 | -
N-Acetylneuraminate 9-phosphate pyruvate-lyase (pyruvate-phosphorylating) | N Acetylmannosamine 6 phosphate c + H2O_c + H plus c + Phosphoenolpyruvate_c -> N Acetylneuraminate 9 phosphate c + Phosphate_c | cytosol | 2.5.1.56, 2.5.1.57 | GenBank_pseudaminic_acid_synthase_Clo1313_2902 or GenBank_N__acetylneuraminate_synthase_Clo1313_0230 | -
UDP-N-acetylglucosamine 4-epimerase | UDP N acetylglucosamine c -> UDP N acetyl D galactosamine c | cytosol | 5.1.3.2, 5.1.3.7 | GenBank_NAD__dependent_epimerase/dehydratase_Clo1313_2893 or GenBank_NAD__dependent_epimerase/dehydratase_Clo1313_0234 or GenBank_UDP__glucose_4__epimerase_Clo1313_2047 or GenBank_NAD__dependent_epimerase/dehydratase_Clo1313_0144 | -
CTP:N-acylneuraminate cytidylyltransferase | Neu5Ac_c + CTP_c -> CMP N acetylneuraminate c + PPi_c | cytosol | 2.7.7.43 | GenBank_acylneuraminate_cytidylyltransferase_Clo1313_0228 | -

Genes: GenBank_UDP__N__acetyl__D__glucosamine_2__epimerase,_UDP__hydrolysing_Clo1313_0229, GenBank_UDP__N__acetylglucosamine_2__epimerase_Clo1313_0188, GenBank_NAD__dependent_epimerase/dehydratase_Clo1313_2893, GenBank_NAD__dependent_epimerase/dehydratase_Clo1313_0234, GenBank_UDP__glucose_4__epimerase_Clo1313_2047, GenBank_NAD__dependent_epimerase/dehydratase_Clo1313_0144, GenBank_acylneuraminate_cytidylyltransferase_Clo1313_0228, GenBank_pseudaminic_acid_synthase_Clo1313_2902, GenBank_N__acetylneuraminate_synthase_Clo1313_0230

Subsystem: Aminosugar metabolism